Aromatic Compounds Degradation, Toluene Pathway in an organism or community that the file does not name
Subsystem of SRR9220065.asm1 (Gibbons-Lab/2021_microbiome_course_data), a genome-scale metabolic model of an organism or community that the file does not name. It holds 10 reactions and 1 gene.
The model file names no subsystems; reactions are grouped by the subsystem or pathway that their identifiers have in BiGG, VMH, KEGG or MetaCyc, so a group may be only a fragment of its pathway.

reaction | equation | compartment | EC | gene rule | PMID
PXMO: Toluene monooxygenase  pWW0 | H+ + Nicotinamide adenine dinucleotide - reduced + O2 + P-methyltoluene → 4-methylbenzyl alcohol + H2O + Nicotinamide adenine dinucleotide | cytosol | 1.14.13.- | - | -
4MBZALDH: Benzyl alcohol dehydrogenase | 4-methylbenzyl alcohol + Nicotinamide adenine dinucleotide → P-methylbenzaldehyde + H+ + Nicotinamide adenine dinucleotide - reduced | cytosol | 1.1.1.21, 1.1.1.90 | - | -
4MBZDH: Benzaldehyde dehydrogenase | P-methylbenzaldehyde + H2O + Nicotinamide adenine dinucleotide → 2 H+ + Nicotinamide adenine dinucleotide - reduced + P-toluate | cytosol | 1.2.1.28, 1.2.1.3, 1.2.1.7 | - | -
PTOLDOX: Benzoate 1 2 dioxygenase | H+ + Nicotinamide adenine dinucleotide - reduced + O2 + P-toluate → Cis-1,2-Dihydroxy-4-methylcyclohexa-3,5-diene-1-carboxylate + Nicotinamide adenine dinucleotide | cytosol | 1.14.12.-, 1.14.12.10 | - | -
DH4MCHCDH: 1 2 dihydrodihydroxybenzoate dehydrogenase | Cis-1,2-Dihydroxy-4-methylcyclohexa-3,5-diene-1-carboxylate + Nicotinamide adenine dinucleotide → 4-Methylcatechol + CO2 + Nicotinamide adenine dinucleotide - reduced | cytosol | 1.3.1.67 | - | -
4MCAT23DOX: Catechol 2 3 dioxygenase | 4-Methylcatechol + O2 → H+ + 2-Hydroxy-5-methyl-cis,cis-muconic semialdehyde | cytosol | 1.13.11.2 | - | -
HMSH2: 2 hydroxymuconic semi aldehyde  p xylene | H2O + 2-Hydroxy-5-methyl-cis,cis-muconic semialdehyde → 2-Hydroxy-cis-hex-2,4-dienoate + Formate + H+ | cytosol | 3.7.1.9 | - | -
OP4ENH2: 2 oxopent 4 enoate hydratase p xylene | 2-Hydroxy-cis-hex-2,4-dienoate + H2O → 4-Hydroxy-2-oxohexanoic acid | cytosol | 4.2.1.132, 4.2.1.80 | - | -
HOPNTAL2: 4-hydroxy-2-oxopentanoate aldolase(p-xylene) | 4-Hydroxy-2-oxohexanoic acid → Propanal + Pyruvate | cytosol | 4.1.2.n4, 4.1.3.39, 4.1.3.43 | k141_361_137 | -
XMO: Toluene monooxygenase  pWW0 | H+ + Nicotinamide adenine dinucleotide - reduced + O2 + Toluene → Benzyl alcohol + H2O + Nicotinamide adenine dinucleotide | cytosol | 1.14.13, 1.14.13. | - | -